kegg_model (ArnaudBelcour/kegg2bipartitegraph): Biosynthesis of type II polyketide products
Organism: an organism or community that the file does not name
127 reactions and 82 genes.

reaction | equation | compartment | EC | gene rule | PMID
S-adenosyl-L-methionine:4-demethylpremithramycinone O-methyltransferase | 4-Demethylpremithramycinone + S-Adenosyl-L-methionine -> Premithramycinone + S-Adenosyl-L-homocysteine | cytosol | - | K15959 | -
dTDP-D-olivose:premithramycinone D-olivosyltransferase | Premithramycinone + dTDP-D-olivose -> Premithramycin A1 + dTDP | cytosol | - | K15960 | -
dTDP-D-oliose:premithramycin-A1 D-oliosyltransferase | Premithramycin A1 + dTDP-D-oliose -> Premithramycin A2' + dTDP | cytosol | - | K15961 | -
rxn04550 | Premithramycin A2' + dTDP-D-mycarose -> Premithramycin A3' + dTDP | cytosol | - | K15960 or K15962 | -
S-adenosyl-L-methionine:premithramycin-A3' C-methyltransferase | Premithramycin A3' + S-Adenosyl-L-methionine -> Premithramycin A3 + S-Adenosyl-L-homocysteine | cytosol | - | K15963 | -
dTDP-D-olivose:premithramycin-A3 D-olivosyltransferase | Premithramycin A3 + dTDP-D-olivose -> 3A-Deolivosylpremithramycin B + dTDP | cytosol | - | K15964 | -
dTDP-D-olivose:3A-deolivosylpremithramycin-B D-olivosyltransferase | 3A-Deolivosylpremithramycin B + dTDP-D-olivose -> Premithramycin B + dTDP | cytosol | - | K15965 | -
premithramycin-B,NADPH:oxygen oxidoreductase | Premithramycin B + NADPH + H+ + Oxygen -> Mithramycin DK + NADP+ + CO2 | cytosol | - | K15966 | -
R09354 | Mithramycin DK -> Mithramycin | cytosol | - | K15967 | -
rxn04496 | Urdamycinone B -> 104-2 | cytosol | - | - | -
R06662 | 104-2 + dTDP-beta-L-rhodinose + dTDP-D-olivose -> 124-1 + 2 dTDP | cytosol | - | K15938 or K15939 | -
tetracycline:FADH2 oxidoreductase (7-halogenating) | Tetracycline + FADH2 + Cl- + Oxygen + H+ -> Chlortetracycline + FAD + 2 H2O | cytosol | - | K14257 | -
R09305 | 7,9,12-Octaketide intermediate 3 -> Octaketide bicyclic intermediate + H2O | cytosol | - | K05555 | -
R09309 | Octaketide bicyclic intermediate + NADPH + H+ -> (R)-Chiral alcohol + NADP+ | cytosol | - | K14633 | -
R09310 | (R)-Chiral alcohol -> (R)-Hemiketal | cytosol | - | K14633 | -
R09311 | (R)-Hemiketal -> (R)-DNPA + H2O | cytosol | - | - | -
R09306 | Octaketide bicyclic intermediate + NADPH + H+ -> (S)-Chiral alcohol + NADP+ | cytosol | - | K05556 | -
R09307 | (S)-Chiral alcohol -> (S)-Hemiketal | cytosol | - | K05556 | -
R09308 | (S)-Hemiketal -> (S)-DNPA + H2O | cytosol | - | K05556 or K14626 or K14627 | -
rxn04527 | (S)-DNPA -> 6-Deoxydihydrokalafungin | cytosol | - | K14628 or K14629 | -
rxn04528 | 6-Deoxydihydrokalafungin + Oxygen -> Dihydrokalafungin + H2O | cytosol | - | K14632 | -
R09312 | Dihydrokalafungin + NADH + H+ -> Dihydrokalafungin dihydroquinone form + NAD+ | cytosol | - | - | -
dihydrokalafungin-dihydroquinone,FMNH2:oxygen oxidoreductase (hydroxylating) | Dihydrokalafungin dihydroquinone form + Reduced FMN + Oxygen -> DHKred-OH + FMN + H2O | cytosol | - | K14630 | -
rxn04530 | Dihydrokalafungin -> Medermycin | cytosol | - | - | -
R09314 | 6-Deoxydihydrokalafungin + Reduced FMN + Oxygen -> Dihydrokalafungin + FMN + H2O | cytosol | - | K14630 | -
R09355 | 9,14-Decaketide intermediate 1 -> Tetracenomycin F2 + Acyl-carrier protein | cytosol | - | - | -
tetracenomycin-F2 hydro-lyase (tetracenomycin-F1-forming) | Tetracenomycin F2 -> Tetracenomycin F1 + H2O | cytosol | - | K15968 | -
rxn04538 | Tetracenomycin F1 -> Tetracenomycin F1 methylester | cytosol | - | - | -
rxn07145 | Tetracenomycin F1 -> Decarboxytetracenomycin F1 | cytosol | - | - | -
tetracenomycin-F1:oxygen C5-monooxygenase | Tetracenomycin F1 + Oxygen -> Tetracenomycin D3 + H2O | cytosol | - | K15969 | -
rxn04533 | Tetracenomycin D3 -> Tetracenomycin B3 | cytosol | - | K15886 | -
S-adenosyl-L-methionine:tetracenomycin-B3 O-methyltransferase | S-Adenosyl-L-methionine + Tetracenomycin B3 -> S-Adenosyl-L-homocysteine + Tetracenomycin B2 | cytosol | - | K15971 | -
tetracenomycin-B2,NADPH:oxygen oxidoreductase (8-demethyltetracenomycin-C-forming) | Tetracenomycin B2 + 2 Oxygen + H2O + 2 NADPH + 2 H+ -> 8-Demethyltetracenomycin C + 2 NADP+ + 2 H2O | cytosol | - | K15972 | -
dTDP-beta-L-rhamnose:8-demethyltetracenomycin-C alpha-L-rhamnosyltransferase | dTDP-L-rhamnose + 8-Demethyltetracenomycin C -> dTDP + 8-Demethyl-8-alpha-L-rhamnosyltetracenomycin C | cytosol | - | K19566 | -
S-adenosyl-L-methionine:8-demethyl-8-alpha-L-rhamnosyltetracenomycin-C 2'-O-methyltransferase | S-Adenosyl-L-methionine + 8-Demethyl-8-alpha-L-rhamnosyltetracenomycin C -> S-Adenosyl-L-homocysteine + 8-Demethyl-8-(2-O-methyl-alpha-L-rhamnosyl)tetracenomycin C | cytosol | - | K19567 | -
S-adenosyl-L-methionine:8-demethyl-8-(2-methoxy-alpha-L-rhamnosyl)tetracenomycin-C 3'-O-methyltransferase | S-Adenosyl-L-methionine + 8-Demethyl-8-(2-O-methyl-alpha-L-rhamnosyl)tetracenomycin C -> S-Adenosyl-L-homocysteine + 8-Demethyl-8-(2,3-di-O-methyl-alpha-L-rhamnosyl)tetracenomycin C | cytosol | - | K19568 | -
S-adenosyl-L-methionine:8-demethyl-8-(2,3-di-O-methoxy-alpha-L-rhamnosyl)tetracenomycin-C 4'-O-methyltransferase | S-Adenosyl-L-methionine + 8-Demethyl-8-(2,3-di-O-methyl-alpha-L-rhamnosyl)tetracenomycin C -> S-Adenosyl-L-homocysteine + 8-Demethyl-8-(2,3,4-tri-O-methyl-alpha-L-rhamnosyl)tetracenomycin C | cytosol | - | K19569 | -
S-adenosyl-L-methionine:8-demethyl-8-(2,3,4-tri-O-methyl-alpha-L-rhamnosyl)tetracenomycin-C O-methyltransferase | S-Adenosyl-L-methionine + 8-Demethyl-8-(2,3,4-tri-O-methyl-alpha-L-rhamnosyl)tetracenomycin C -> S-Adenosyl-L-homocysteine + Elloramycin A | cytosol | - | K19570 | -
rxn07147 | Tetracenomycin B3 -> Tetracenomycin B1 | cytosol | - | - | -
rxn04534 | Tetracenomycin B3 -> Tetracenomycin E | cytosol | - | K15970 | -
S-adenosyl-L-methionine:tetracenomycin-E O-methyltransferase | Tetracenomycin E + S-Adenosyl-L-methionine -> Tetracenomycin A2 + S-Adenosyl-L-homocysteine | cytosol | - | K15971 | -
tetracenomycin-A2,NADPH:oxygen oxidoreductase (tetracenomycin-C-forming) | Tetracenomycin A2 + 2 Oxygen + H2O + 2 NADPH + 2 H+ -> Tetracenomycin C + 2 NADP+ + 2 H2O | cytosol | - | K15972 | -
rxn04546 | Tetracenomycin A2 -> Tetracenomycin X | cytosol | - | - | -
rxn04541 | Tetracenomycin D3 -> Tetracenomycin D3 methylester | cytosol | - | - | -
rxn07146 | Tetracenomycin D3 -> Tetracenomycin D1 | cytosol | - | - | -
oxytetracycline:coenzyme-F420 oxidoreductase | Oxytetracycline + Coenzyme F420 -> 5a,11a-Dehydrooxytetracycline + Reduced coenzyme F420 | cytosol | - | K21301 | -
rxn04500 | Urdamycinone F -> Aquayamycin + H2O | cytosol | - | - | -
rxn04501 | Aquayamycin + dTDP-beta-L-rhodinose -> 100-2 + dTDP | cytosol | - | K15937 | -
rxn04502 | 100-2 + dTDP-beta-L-rhodinose -> Urdamycin G + dTDP | cytosol | - | K15938 | -
dTDP-D-olivose:urdamycin-G D-olivosyltransferase | Urdamycin G + dTDP-D-olivose -> Urdamycin A + dTDP | cytosol | - | K15939 | -
FMNH2:NAD+ oxidoreductase | Reduced FMN + NAD+ -> FMN + NADH + H+ | cytosol | - | K00484 or K05368 or K13562 or K14631 or K19286 or K20146 or K22393 or K22394 or K23462 or K23470 or K28637 | -
rxn04485 | Tetrangomycin -> Tetrangulol + H2O | cytosol | - | - | -
rxn04486 | Tetrangulol -> 8-O-Methyltetrangulol | cytosol | - | - | -
rxn04487 | 8-O-Methyltetrangulol -> 19-Hydroxy-8-O-methyltetrangulol | cytosol | - | - | -
rxn04490 | 19-Hydroxy-8-O-methyltetrangulol -> PD116740 | cytosol | - | - | -
rxn04488 | Tetrangulol -> 19-Hydroxytetrangulol | cytosol | - | - | -
rxn04489 | 19-Hydroxytetrangulol -> 19-Hydroxy-8-O-methyltetrangulol | cytosol | - | - | -
R09326 | 7,9,12-Decaketide intermediate 6 -> 12-Deoxyaklanonic acid | cytosol | - | K14250 | -
12-deoxyaklanonic-acid:oxygen oxidoreductase | 12-Deoxyaklanonic acid + Oxygen -> Aklanonate + H2O | cytosol | - | K15941 | -
S-adenosyl-L-methionine:aklanonate O-methyltransferase | Aklanonate + S-Adenosyl-L-methionine -> Methyl aklanonate + S-Adenosyl-L-homocysteine | cytosol | - | K15942 | -
aklaviketone lyase (ring-opening); | Methyl aklanonate -> Aklaviketone | cytosol | - | K15943 | -
aklavinone:NADP+ 7-oxidoreductase | Aklaviketone + NADPH + H+ -> Aklavinone + NADP+ | cytosol | - | K15944 | -
aklavinone,NADPH:oxygen oxidoreductase (12-hydroxylating) | Aklavinone + NADPH + H+ + Oxygen -> epsilon-Rhodomycinone + NADP+ + H2O | cytosol | - | K15950 | -
R09336 | epsilon-Rhodomycinone -> epsilon-Rhodomycin T | cytosol | - | - | -
epsilon-rhodomycin-T acylhydrolase | epsilon-Rhodomycin T + H2O -> 15-Demethoxy-epsilon-rhodomycin + Methanol | cytosol | - | K15957 | -
R09338 | 15-Demethoxy-epsilon-rhodomycin + Oxygen + 2 Glutathione -> beta-Rhodomycin + CO2 + H2O + Glutathione disulfide | cytosol | - | K15958 | -
dTDP-beta-L-daunosamine:epsilon-rhodomycinone beta-L-daunosaminyltransferase | epsilon-Rhodomycinone + dTDP-beta-L-daunosamine -> Rhodomycin D + dTDP | cytosol | - | K15951 or K15952 | -
rxn04517 | Rhodomycin D + H2O -> 10-Carboxy-13-deoxycarminomycin + Methanol | cytosol | - | K15953 | -
rxn04518 | 10-Carboxy-13-deoxycarminomycin -> 13-Deoxycarminomycin + CO2 | cytosol | - | K15953 | -
S-adenosyl-L-methionine:13-deoxycarminomycin 4-O-methyltransferase | 13-Deoxycarminomycin + S-Adenosyl-L-methionine -> 13-Deoxydaunorubicin + S-Adenosyl-L-homocysteine | cytosol | - | K15954 | -
13-deoxydaunorubicin,NADPH:oxygen oxidoreductase (13-hydroxylating) | 13-Deoxydaunorubicin + NADPH + H+ + Oxygen -> 13-Dihydrodaunorubicin + NADP+ + H2O | cytosol | - | K15955 | -
13-dihydrodaunorubicin,NADPH:oxygen oxidoreductase (13-hydroxylating) | 13-Dihydrodaunorubicin + NADPH + H+ + Oxygen -> Daunorubicin + NADP+ + 2 H2O | cytosol | - | K15955 | -
daunorubicin,NADPH:oxygen oxidoreductase (hydroxylating) | Daunorubicin + NADPH + H+ + Oxygen -> Doxorubicin + NADP+ + H2O | cytosol | - | K15955 | -
rxn04526 | Daunorubicin -> (13S)-13-Dihydrodaunorubicin | cytosol | - | K15956 | -
13-deoxycarminomycin,NADPH:oxygen oxidoreductase (13-hydroxylating) | 13-Deoxycarminomycin + NADPH + H+ + Oxygen -> 13-Dihydrocarminomycin + NADP+ + H2O | cytosol | - | K15955 | -
13-dihydrocarminomycin,NADPH:oxygen oxidoreductase | 13-Dihydrocarminomycin + NADPH + H+ + Oxygen -> Carminomycin + NADP+ + 2 H2O | cytosol | - | K15955 | -
S-adenosyl-L-methionine:carminomycin 4-O-methyltransferase | Carminomycin + S-Adenosyl-L-methionine -> Daunorubicin + S-Adenosyl-L-homocysteine | cytosol | - | K15954 | -
dTDP-beta-L-rhodosamine:aklavinone 7-alpha-L-rhodosaminyltransferase | Aklavinone + dTDP-beta-L-rhodosamine -> Aclacinomycin T + dTDP | cytosol | - | K15946 or K15947 | -
dTDP-2-deoxy-beta-L-fucose:aclacinomycin-T 2-deoxy-alpha-L-fucosyltransferase | Aclacinomycin T + dTDP-2-deoxy-beta-L-fucose -> Aclacinomycin S + dTDP | cytosol | - | K15948 | -
R09333 | Aclacinomycin S -> Aclacinomycin N | cytosol | - | - | -
aclacinomycin N:oxygen oxidoreductase | Aclacinomycin N + Oxygen -> Aclacinomycin A + Hydrogen peroxide | cytosol | - | K15949 | -
aclacinomycin A:oxygen oxidoreductase | Aclacinomycin A + Oxygen -> Aclacinomycin Y + Hydrogen peroxide | cytosol | - | K15949 | -
aclacinomycin T acylhydrolase | Aclacinomycin T + H2O -> 15-Demethylaclacinomycin T + Methanol | cytosol | - | K15957 | -
rxn04491 | Tetrangomycin -> Rabelomycin | cytosol | - | K15930 | -
R09346 | Rabelomycin -> 11-Deoxylandomycinone | cytosol | - | K15930 | -
R09347 | 11-Deoxylandomycinone -> Landomycin H | cytosol | - | K15931 | -
R09357 | Landomycin H -> 8-D-Olivosyl-landomycin | cytosol | - | K15932 or K15933 | -
R09348 | 8-D-Olivosyl-landomycin -> Landomycin D | cytosol | - | K15934 | -
R09349 | Landomycin D -> Landomycin E | cytosol | - | K15935 | -
R09360 | Landomycin E -> Landomycin J | cytosol | - | K26056 | -
R09361 | Landomycin J -> Landomycin B | cytosol | - | K15934 | -
R09362 | Landomycin B -> Landomycin A | cytosol | - | K15935 | -
R06664 | Urdamycinone F + 2 dTDP-beta-L-rhodinose + dTDP-D-olivose -> Urdamycin F + 3 dTDP | cytosol | - | K15937 or K15938 or K15939 | -
R09350 | 7,12-Decaketide intermediate 1 -> Decaketide tricyclic intermediate | cytosol | - | K14250 | -
R09188 | Nonaketamide monocyclic intermediate -> Nonaketamide tricyclic intermediate | cytosol | - | K14250 | -
R09196 | Nonaketamide tricyclic intermediate -> Pretetramid | cytosol | - | - | -
S-adenosyl-L-methionine:pretetramid C-methyltransferase | S-Adenosyl-L-methionine + Pretetramid -> S-Adenosyl-L-homocysteine + 6-Methylpretetramide | cytosol | - | K14251 | -
6-methylpretetramide,NADPH:oxygen oxidoreductase (4,12a-hydroxylating) | 6-Methylpretetramide + 2 NADPH + 2 H+ + 2 Oxygen -> 4-Keto-anhydrotetracycline + 2 NADP+ + 2 H2O | cytosol | - | K14252 | -
R09197 | 4-Keto-anhydrotetracycline -> 4-Amino-anhydrotetracycline | cytosol | - | K14254 | -
S-adenosyl-L-methionine:4-amino-anhydrotetracycline N-methyltransferase | 4-Amino-anhydrotetracycline + 2 S-Adenosyl-L-methionine -> Anhydrotetracycline + 2 S-Adenosyl-L-homocysteine | cytosol | - | K14255 | -
anhydrotetracycline,NADPH:oxygen oxidoreductase (6-hydroxylating) | Anhydrotetracycline + Oxygen + NADPH + H+ -> 5a,11a-Dehydrotetracycline + NADP+ + H2O | cytosol | - | K14256 | -
5a,11a-dehydrotetracycline,NADPH:oxygen oxidoreductase (5-hydroxylating) | 5a,11a-Dehydrotetracycline + NADPH + H+ + Oxygen -> 5a,11a-Dehydrooxytetracycline + NADP+ + H2O | cytosol | - | K14256 | -
6-methylpretetramide,NADPH:oxygen oxidoreductase (4-hydroxylating) | 6-Methylpretetramide + NADPH + Oxygen + H+ -> 4-Hydroxy-6-methylpretetramide + NADP+ + H2O | cytosol | - | K14253 | -
4-hydroxy-6-methylpretetramide,NADPH:oxygen oxidoreductase (12a-hydroxylating) | 4-Hydroxy-6-methylpretetramide + NADPH + Oxygen + H+ -> 4-Keto-anhydrotetracycline + NADP+ + H2O | cytosol | - | K14252 | -
tetracycline:coenzyme-F420 oxidoreductase | Tetracycline + Coenzyme F420 -> 5a,11a-Dehydrotetracycline + Reduced coenzyme F420 | cytosol | - | K21301 | -
R09340 | 7,9,12-Decaketide intermediate 3 -> UWM6 | cytosol | - | K15926 | -
R09342 | UWM6 -> 2,3-Dehydro-UWM6 + H2O | cytosol | - | K15927 | -
R09343 | 2,3-Dehydro-UWM6 -> Dehydrorabelomycin | cytosol | - | K15928 | -
rxn04506 | Dehydrorabelomycin -> Kinobscurinone | cytosol | - | - | -
rxn04507 | Kinobscurinone -> Stealthin C | cytosol | - | - | -
rxn04508 | Stealthin C -> Prekinamycin | cytosol | - | - | -
rxn04509 | Prekinamycin -> Kinamycin D | cytosol | - | - | -
R09344 | 2,3-Dehydro-UWM6 + L-Isoleucine -> Jadomycin A + CO2 + H2O | cytosol | - | - | -
alpha-L-digitoxosyltransferase | Jadomycin A -> Jadomycin B | cytosol | - | K15929 | -
dTDP-D-olivose:UWM6 9-C-beta-D-olivosyltransferase | UWM6 + dTDP-D-olivose -> C1'-C9-Glycosylated UWM6 + dTDP | cytosol | - | K15936 | -
R09341 | UWM6 -> Rabelomycin | cytosol | - | K15928 | -
R09325 | 7,9,12-Decaketide intermediate 3 -> Deoxynogalonate | cytosol | - | K14250 | -
deoxynogalonate:oxygen oxidoreductase | Deoxynogalonate + Oxygen -> Nogalonate + H2O | cytosol | - | K15941 | -
S-adenosyl-L-methionine:nogalonic-acid O-methyltransferase | Nogalonate + S-Adenosyl-L-methionine -> Methyl nogalonate + S-Adenosyl-L-homocysteine | cytosol | - | K15942 | -
auraviketone lyase (decyclizing) | Methyl nogalonate -> Auraviketone | cytosol | - | K15943 | -
auramycinone:NADP+ 7-oxidoreductase | Auraviketone + NADPH + H+ -> Auramycinone + NADP+ | cytosol | - | K15944 | -
rxn07142 | Methyl nogalonate -> Dihydro-NAME | cytosol | - | - | -
nogalaviketone lyase (ring-opening); | Methyl nogalonate -> Nogalaviketone | cytosol | - | K15943 | -
nogalavinone:NADP+ 7-oxidoreductase | Nogalaviketone + NADPH + H+ -> Nogalavinone + NADP+ | cytosol | - | K15944 | -
R09330 | Nogalavinone -> 1-OH-Nogalamycinone | cytosol | - | K15945 | -
rxn04494 | Urdamycinone B + dTDP-beta-L-rhodinose -> 100-1 + dTDP | cytosol | - | K15938 | -
dTDP-D-olivose:compound-100-1 O-beta-D-olivosyltransferase | 100-1 + dTDP-D-olivose -> Urdamycin B + dTDP | cytosol | - | K15939 | -

Genes: K15955, K19570, K15968, K14256, K15959, K15960, K15962, K15943, K15954, K15932, K15933, K15927, K14633, K19567, K15972, K15971, K14257, K14632, K15945, K15928, K15942, K15961, K26056, K15886, K14251, K15964, K15969, K05555, K19568, K05556, K14626, K14627, K15970, K15958, K21301, K19569, K15957, K15938, K15944, K00484, K05368, K13562, K14631, K19286, K20146, K22393, K22394, K23462, K23470, K28637, K15956, K14252, K15949, K15950, K15941, K14250, K15934, K15937, K14255, K15930, K15951, K15952, K14254, K15939, K15953, K15965, K15946, K15947, K15935, K15948, K14630, K15926, K15929, K15966, K15931, K15967, K15936, K19566, K15963, K14253, K14628, K14629